Cardiolipin Biosynthesis CL(18:1(9Z)/18:2(9Z,12Z)/16:0/16:1(9Z)) (SMP0652968)

Organism: Rattus norvegicus
Category: Metabolite Pathway / Metabolic
Propagated by homology from SMP0214782

Summary:
Cardiolipin (CL) is an important component of the inner mitochondrial membrane where it constitutes about 20% of the total lipid composition. It is essential for the optimal function of numerous enzymes that are involved in mitochondrial energy metabolism (Wikipedia). Cardiolipin biosynthesis occurs mainly in the mitochondria, but there also exists an alternative synthesis route for CDP-diacylglycerol that takes place in the endoplasmic reticulum. This second route may supplement this pathway. All membrane-localized enzymes are coloured dark green in the image. First, dihydroxyacetone phosphate (or glycerone phosphate) from glycolysis is used by the cytosolic enzyme glycerol-3-phosphate dehydrogenase [NAD(+)] to synthesize sn-glycerol 3-phosphate. Second, the mitochondrial outer membrane enzyme glycerol-3-phosphate acyltransferase esterifies an acyl-group to the sn-1 position of sn-glycerol 3-phosphate to form 1-acyl-sn-glycerol 3-phosphate (lysophosphatidic acid or LPA). Third, the enzyme 1-acyl-sn-glycerol-3-phosphate acyltransferase converts LPA into phosphatidic acid (PA or 1,2-diacyl-sn-glycerol 3-phosphate) by esterifying an acyl-group to the sn-2 position of the glycerol backbone. PA is then transferred to the inner mitochondrial membrane to continue cardiolipin synthesis. Fourth, magnesium-dependent phosphatidate cytidylyltransferase catalyzes the conversion of PA into CDP-diacylglycerol. Fifth, CDP-diacylglycerol--glycerol-3-phosphate 3-phosphatidyltransferase synthesizes phosphatidylglycerophosphate (PGP). Sixth, phosphatidylglycerophosphatase and protein-tyrosine phosphatase dephosphorylates PGP to form phosphatidylglycerol (PG). Last, cardiolipin synthase catalyzes the synthesis of cardiolipin by transferring a phosphatidyl group from a second CDP-diacylglycerol to PG. It requires a divalent metal cation cofactor.

References:
PMID 15057822, PMID 22673903, PMID 15489334, PMID 15632090